# Valine, leucine and isoleucine degradation - Helicobacter pylori F16
KEGG pathway hef00280
Organism: Helicobacter pylori F16 (Prokaryotes > Bacteria > Campylobacterota > Helicobacter)
The steps and any description are KEGG's general ones. This genome's genes are matched to them by orthology.
Class: Metabolism > Amino acid metabolism

Reactions
- L-Leucine <=> 4-Methyl-2-oxopentanoate. L-Leucine + 2-Oxoglutarate <=> 4-Methyl-2-oxopentanoate + L-Glutamate (R01090, EC 2.6.1.42). Catalysed by branched-chain amino acid aminotransferase: ilvE (HPF16_1364).
- Acetyl-CoA <=> Acetoacetyl-CoA. 2 Acetyl-CoA <=> CoA + Acetoacetyl-CoA (R00238, EC 2.3.1.9). Catalysed by acetyl-CoA C-acetyltransferase: thl (HPF16_0702).
- Acetoacetate <=> Acetoacetyl-CoA. Succinyl-CoA + Acetoacetate <=> Succinate + Acetoacetyl-CoA (R00410, EC 2.8.3.5). Catalysed by 3-oxoacid CoA-transferase subunit A: scoA (HPF16_0703); 3-oxoacid CoA-transferase subunit B: scoB (HPF16_0704).
- L-Valine <=> 3-Methyl-2-oxobutanoic acid. L-Valine + 2-Oxoglutarate <=> 3-Methyl-2-oxobutanoic acid + L-Glutamate (R01214, EC 2.6.1.42). Catalysed by branched-chain amino acid aminotransferase: ilvE.
- L-Isoleucine <=> (S)-3-Methyl-2-oxopentanoic acid. L-Isoleucine + 2-Oxoglutarate <=> (S)-3-Methyl-2-oxopentanoic acid + L-Glutamate (R02199, EC 2.6.1.42). Catalysed by branched-chain amino acid aminotransferase: ilvE.
